One subsystem of AGORA2 Streptococcus pneumoniae GA44386, a genome-scale metabolic model of Streptococcus pneumoniae GA44386, version 2.01: 18 reactions and 2 genes.

1. Hydrolysis of L-alanyl-L-aspartate, EC 3.4.11.23
   L-alanyl-L-aspartate + H2O ⇌ L-alanine + L-aspartate  (cytosol)
   Genes: CN34_RS09480 or CN34_RS04435

2. Hydrolysis of L-alanyl-L-glutamine, EC 3.4.11.23
   L-alanyl-L-glutamine + H2O ⇌ L-alanine + L-glutamine  (cytosol)
   Genes: CN34_RS09480 or CN34_RS04435

3. Hydrolysis of L-alanyl-L-glutamate, EC 3.4.11.23
   L-alanyl-L-glutamate + H2O ⇌ L-alanine + L-glutamate  (cytosol)
   Genes: CN34_RS09480 or CN34_RS04435

4. Hydrolysis of L-alanylglycine, EC 3.4.11.23
   L-alanylglycine + H2O ⇌ L-alanine + Glycine  (cytosol)
   Genes: CN34_RS09480 or CN34_RS04435

5. Hydrolysis of L-alanyl-L-histidine, EC 3.4.11.23
   L-alanyl-L-histidine + H2O ⇌ L-alanine + L-histidine  (cytosol)
   Genes: CN34_RS09480 or CN34_RS04435

6. Hydrolysis of L-alanyl-L-leucine, EC 3.4.11.23
   L-alanyl-L-leucine + H2O ⇌ L-alanine + L-leucine  (cytosol)
   Genes: CN34_RS09480 or CN34_RS04435

7. Hydrolysis of L-alanyl-L-threonine, EC 3.4.11.23
   L-alanyl-L-threonine + H2O ⇌ L-alanine + L-threonine  (cytosol)
   Genes: CN34_RS09480 or CN34_RS04435

8. Hydrolysis of L-methionyl-L-alanine, EC 3.4.11.23
   H2O + L-methionyl-L-alanine ⇌ L-alanine + L-methionine  (cytosol)
   Genes: CN34_RS09480 or CN34_RS04435

9. Hydrolysis of Glycyl-L-methionine, EC 3.4.11.23
   Glycyl-L-methionine + H2O ⇌ Glycine + L-methionine  (cytosol)
   Genes: CN34_RS09480 or CN34_RS04435

10. Hydrolysis of Glycyl-L-asparagine, EC 3.4.11.23
   Glycyl-L-asparagine + H2O ⇌ L-asparagine + Glycine  (cytosol)
   Genes: CN34_RS09480 or CN34_RS04435

11. Hydrolysis of Glycyl-L-aspartate, EC 3.4.11.23
   Glycyl-L-aspartate + H2O ⇌ L-aspartate + Glycine  (cytosol)
   Genes: CN34_RS09480 or CN34_RS04435

12. Hydrolysis of Glycyl-L-glutamine, EC 3.4.11.23
   Glycyl-L-glutamine + H2O ⇌ L-glutamine + Glycine  (cytosol)
   Genes: CN34_RS09480 or CN34_RS04435

13. Hydrolysis of Glycyl-L-glutamate, EC 3.4.11.23
   Glycyl-L-glutamate + H2O ⇌ L-glutamate + Glycine  (cytosol)
   Genes: CN34_RS09480 or CN34_RS04435

14. Hydrolysis of Glycylleucine, EC 3.4.11.2
   Glycylleucine + H2O ⇌ Glycine + L-leucine  (cytosol)
   Genes: CN34_RS09480 or CN34_RS04435

15. Hydrolysis of Glycylphenylalanine, EC 3.4.11.2
   Glycylphenylalanine + H2O ⇌ Glycine + L-phenylalanine  (cytosol)
   Genes: CN34_RS09480 or CN34_RS04435

16. Hydrolysis of Prolylglycine, EC 3.4.13.18
   Glycylproline + H2O ⇌ Glycine + L-proline  (cytosol)
   Genes: CN34_RS09480 or CN34_RS04435

17. Hydrolysis of Glycyl-L-tyrosine, EC 3.4.11.23
   Glycyl-L-tyrosine + H2O ⇌ Glycine + L-tyrosine  (cytosol)
   Genes: CN34_RS09480 or CN34_RS04435

18. Gly-Cys aminopeptidase
   Gly-Cys + H2O → L-cysteine + Glycine  (cytosol)
   Genes: CN34_RS09480 or CN34_RS04435

Subsystem: Peptide metabolism